A KEGG organism pathway
Organism: Priestia megaterium DSM 319 (Prokaryotes > Bacteria > Bacilli > Priestia)
Genes are placed on KEGG's reference pathway by orthology. The organism may not use every step.

Reaction sequence 1 (genes listed for only part of it)
Step 1: GTP => Formamidopyrimidine nucleoside triphosphate. GTP + H2O <=> Formamidopyrimidine nucleoside triphosphate (R00428, EC 3.5.4.16). Catalysed by GTP cyclohydrolase IA: folE (BMD_1089), folE (BMD_4319).
Step 2: Formamidopyrimidine nucleoside triphosphate => 2,5-Diaminopyrimidine nucleoside triphosphate. Formamidopyrimidine nucleoside triphosphate + H2O <=> 2,5-Diaminopyrimidine nucleoside triphosphate + Formate (R05046, EC 3.5.4.16). Catalysed by GTP cyclohydrolase IA: folE.
Step 3: 2,5-Diaminopyrimidine nucleoside triphosphate <=> 2,5-Diamino-6-(5'-triphosphoryl-3',4'-trihydroxy-2'-oxopentyl)-amino-4-oxopyrimidine (R05048, EC 3.5.4.16). Catalysed by GTP cyclohydrolase IA: folE.
Step 4: 2,5-Diamino-6-(5'-triphosphoryl-3',4'-trihydroxy-2'-oxopentyl)-amino-4-oxopyrimidine => 7,8-Dihydroneopterin 3'-triphosphate. 7,8-Dihydroneopterin 3'-triphosphate + H2O <=> 2,5-Diamino-6-(5'-triphosphoryl-3',4'-trihydroxy-2'-oxopentyl)-amino-4-oxopyrimidine (R04639, EC 3.5.4.16). Catalysed by GTP cyclohydrolase IA: folE.
Step 5: 7,8-Dihydroneopterin 3'-triphosphate => Dihydroneopterin phosphate. Reaction R04638. No gene is listed for this step.
Step 6: Dihydroneopterin phosphate => 7,8-Dihydroneopterin. Reaction R04621. No gene is listed for this step.
Alternative to steps 5-6: 7,8-Dihydroneopterin 3'-triphosphate => 7,8-Dihydroneopterin. 7,8-Dihydroneopterin 3'-triphosphate + 3 H2O <=> 7,8-Dihydroneopterin + 3 Orthophosphate (R04620, EC 3.1.3.1). Catalysed by alkaline phosphatase: BMD_1205, BMD_1496; alkaline phosphatase D: phoD (BMD_5082).
Step 7: 7,8-Dihydroneopterin => 6-(Hydroxymethyl)-7,8-dihydropterin. 7,8-Dihydroneopterin <=> Glycolaldehyde + 6-(Hydroxymethyl)-7,8-dihydropterin (R03504, EC 4.1.2.25). Catalysed by 7,8-dihydroneopterin aldolase/epimerase/oxygenase: folB (BMD_0096).
Step 8: 6-(Hydroxymethyl)-7,8-dihydropterin => 6-Hydroxymethyl-7,8-dihydropterin diphosphate. ATP + 6-(Hydroxymethyl)-7,8-dihydropterin <=> AMP + 6-Hydroxymethyl-7,8-dihydropterin diphosphate (R03503, EC 2.7.6.3). Catalysed by 2-amino-4-hydroxy-6-hydroxymethyldihydropteridine diphosphokinase: folK (BMD_0097).
Step 9: From the product of step 7: 6-(Hydroxymethyl)-7,8-dihydropterin => Dihydropteroate. 6-(Hydroxymethyl)-7,8-dihydropterin + 4-Aminobenzoate <=> Dihydropteroate + H2O (R03066, EC 2.5.1.15). Catalysed by dihydropteroate synthase: folP (BMD_0823).
Step 10: From the product of step 8: 6-Hydroxymethyl-7,8-dihydropterin diphosphate => Dihydropteroate. 6-Hydroxymethyl-7,8-dihydropterin diphosphate + 4-Aminobenzoate <=> Diphosphate + Dihydropteroate (R03067, EC 2.5.1.15). Catalysed by dihydropteroate synthase: folP.
Step 11: Dihydropteroate => Dihydrofolate. ATP + Dihydropteroate + L-Glutamate <=> ADP + Orthophosphate + Dihydrofolate (R02237, EC 6.3.2.12, 6.3.2.17). Catalysed by dihydrofolate synthase / folylpolyglutamate synthase: folC (BMD_4662).
Step 12: Dihydrofolate <=> Tetrahydrofolate. Tetrahydrofolate + NAD+ <=> Dihydrofolate + NADH + H+ (R00936, EC 1.5.1.3). Catalysed by dihydrofolate reductase: dfrA (BMD_4044). Alternatively: Tetrahydrofolate + NADP+ <=> Dihydrofolate + NADPH + H+ (R00939, EC 1.5.1.3). Catalysed by dihydrofolate reductase: dfrA.

Reaction sequence 2
Step 1: GTP => Formamidopyrimidine nucleoside triphosphate. Reaction R00428 (folE), as in step 1 of reaction sequence 1.
Step 2: Formamidopyrimidine nucleoside triphosphate => 2,5-Diaminopyrimidine nucleoside triphosphate. Reaction R05046 (folE), as in step 2 of reaction sequence 1.
Step 3: 2,5-Diaminopyrimidine nucleoside triphosphate => 2,5-Diamino-6-(5'-triphosphoryl-3',4'-trihydroxy-2'-oxopentyl)-amino-4-oxopyrimidine. Reaction R05048 (folE), as in step 3 of reaction sequence 1.
Step 4: 2,5-Diamino-6-(5'-triphosphoryl-3',4'-trihydroxy-2'-oxopentyl)-amino-4-oxopyrimidine => 7,8-Dihydroneopterin 3'-triphosphate. Reaction R04639 (folE), as in step 4 of reaction sequence 1.
Step 5: 7,8-Dihydroneopterin 3'-triphosphate => 6-Carboxy-5,6,7,8-tetrahydropterin. 7,8-Dihydroneopterin 3'-triphosphate + H2O <=> 6-Carboxy-5,6,7,8-tetrahydropterin + Acetaldehyde + Triphosphate (R09959, EC 4.1.2.50). Catalysed by 6-pyruvoyltetrahydropterin/6-carboxytetrahydropterin synthase: queD (BMD_1256).
Step 6: 6-Carboxy-5,6,7,8-tetrahydropterin => 7-Carboxy-7-carbaguanine. 6-Carboxy-5,6,7,8-tetrahydropterin <=> 7-Carboxy-7-carbaguanine + Ammonia (R10002, EC 4.3.99.3). Catalysed by 7-carboxy-7-deazaguanine synthase: queE (BMD_1257).
Step 7: 7-Carboxy-7-carbaguanine => 7-Cyano-7-carbaguanine. 2 ATP + Ammonia + 7-Carboxy-7-carbaguanine <=> 2 AMP + 2 Diphosphate + 7-Cyano-7-carbaguanine (R09978, EC 6.3.4.20). Catalysed by 7-cyano-7-deazaguanine synthase: queC (BMD_1255).
Step 8: 7-Cyano-7-carbaguanine => 7-Aminomethyl-7-carbaguanine. 7-Aminomethyl-7-carbaguanine + 2 NADP+ <=> 7-Cyano-7-carbaguanine + 2 NADPH + 2 H+ (R07605, EC 1.7.1.13). Catalysed by 7-cyano-7-deazaguanine reductase: queF (BMD_1258).

Reaction sequence 3
Step 1: GTP => (8S)-3',8-Cyclo-7,8-dihydroguanosine 5'-triphosphate. GTP + S-Adenosyl-L-methionine + Reduced acceptor <=> (8S)-3',8-Cyclo-7,8-dihydroguanosine 5'-triphosphate + 5'-Deoxyadenosine + L-Methionine + Acceptor (R09394, EC 4.1.99.22). Catalysed by GTP 3',8-cyclase: moaA (BMD_5023).
Step 2: (8S)-3',8-Cyclo-7,8-dihydroguanosine 5'-triphosphate => Precursor Z. (8S)-3',8-Cyclo-7,8-dihydroguanosine 5'-triphosphate + H2O <=> Precursor Z + Diphosphate (R11372, EC 4.6.1.17). Catalysed by cyclic pyranopterin monophosphate synthase: moaC (BMD_3782).
Step 3: Precursor Z => Molybdopterin. Precursor Z + 2 Thiocarboxy-[sulfur-carrier protein] <=> Molybdopterin + 2 Sulfur-carrier protein (R09395, EC 2.8.1.12). Catalysed by molybdopterin synthase catalytic subunit: moaE (BMD_5018).
Step 4: Molybdopterin => Adenylated molybdopterin. ATP + Molybdopterin <=> Diphosphate + Adenylated molybdopterin (R09726, EC 2.7.7.75). Catalysed by molybdopterin adenylyltransferase: moaB (BMD_3783).
Step 5: Adenylated molybdopterin => Molybdoenzyme molybdenum cofactor. Adenylated molybdopterin + Molybdate <=> Molybdoenzyme molybdenum cofactor + AMP + H2O (R09735, EC 2.10.1.1). Catalysed by molybdopterin molybdotransferase: BMD_3781, moeA (BMD_5020).

Further reactions
GTP => 2,5-Diamino-6-(5-phospho-D-ribosylamino)pyrimidin-4(3H)-one. GTP + 4 H2O <=> Formate + 2,5-Diamino-6-(5-phospho-D-ribosylamino)pyrimidin-4(3H)-one + 2 Orthophosphate (R00425, EC 3.5.4.25). Catalysed by GTP cyclohydrolase II: BMD_1918; 3,4-dihydroxy 2-butanone 4-phosphate synthase / GTP cyclohydrolase II: ribAB (BMD_1278).
7,8-Dihydroneopterin 3'-triphosphate => 6-Pyruvoyltetrahydropterin. 7,8-Dihydroneopterin 3'-triphosphate <=> 6-Pyruvoyltetrahydropterin + Triphosphate (R04286, EC 4.2.3.12). Catalysed by 6-pyruvoyltetrahydropterin/6-carboxytetrahydropterin synthase: queD.
7,8-Dihydroneopterin => 7,8-Dihydroxanthopterin. 7,8-Dihydroneopterin + Oxygen <=> 7,8-Dihydroxanthopterin + Formate + Glycolaldehyde (R11037, EC 1.13.11.81). Catalysed by 7,8-dihydroneopterin aldolase/epimerase/oxygenase: folB.
7,8-Dihydroneopterin <=> 7,8-Dihydromonapterin (R11073, EC 5.1.99.8). Catalysed by 7,8-dihydroneopterin aldolase/epimerase/oxygenase: folB.
Dihydrofolate <=> Folate. Dihydrofolate + NAD+ <=> Folate + NADH + H+ (R02235, EC 1.5.1.3). Catalysed by dihydrofolate reductase: dfrA.
Folate => Tetrahydrofolate. Tetrahydrofolate + 2 NAD+ <=> Folate + 2 NADH + 2 H+ (R00937, EC 1.5.1.3). Catalysed by dihydrofolate reductase: dfrA.
Tetrahydrofolate <=> THF-L-glutamate. ATP + Tetrahydrofolate + L-Glutamate <=> ADP + Orthophosphate + THF-L-glutamate (R00942, EC 6.3.2.17). Catalysed by dihydrofolate synthase / folylpolyglutamate synthase: folC.
Folate => Tetrahydrofolate. Tetrahydrofolate + 2 NADP+ <=> Folate + 2 NADPH + 2 H+ (R00940, EC 1.5.1.3). Catalysed by dihydrofolate reductase: dfrA.
Dihydrofolate <=> Folate. Dihydrofolate + NADP+ <=> Folate + NADPH + H+ (R02236, EC 1.5.1.3). Catalysed by dihydrofolate reductase: dfrA.
7,8-Dihydrobiopterin => Tetrahydrobiopterin. Tetrahydrobiopterin + NADP+ <=> 7,8-Dihydrobiopterin + NADPH + H+ (R11765, EC 1.5.1.3). Catalysed by dihydrofolate reductase: dfrA.
Molybdoenzyme molybdenum cofactor => Guanylyl molybdenum cofactor. Molybdoenzyme molybdenum cofactor + GTP <=> Guanylyl molybdenum cofactor + Diphosphate (R11581, EC 2.7.7.77). Catalysed by molybdenum cofactor guanylyltransferase: mobA (BMD_5022).
Molybdoenzyme molybdenum cofactor => Cytidylyl molybdenum cofactor. Molybdoenzyme molybdenum cofactor + CTP <=> Cytidylyl molybdenum cofactor + Diphosphate (R11582, EC 2.7.7.76). Catalysed by molybdenum cofactor cytidylyltransferase: pucB (BMD_2559).
4-Amino-4-deoxychorismate => 4-Aminobenzoate. 4-Amino-4-deoxychorismate <=> 4-Aminobenzoate + Pyruvate (R05553, EC 4.1.3.38). Catalysed by 4-amino-4-deoxychorismate lyase: pabC (BMD_0095).
Chorismate => 4-Amino-4-deoxychorismate. Chorismate + 2 L-Glutamine + H2O <=> 4-Amino-4-deoxychorismate + 2 L-Glutamate + Ammonia (R12939, EC 2.6.1.123). Catalysed by 4-amino-4-deoxychorismate synthase (2-amino-4-deoxychorismate-forming) component II: pabA (BMD_0094); 4-amino-4-deoxychorismate synthase (2-amino-4-deoxychorismate-forming) component I: pabB (BMD_0093).
THF-polyglutamate <=> THF-polyglutamate. ATP + THF-polyglutamate(n) + L-Glutamate <=> ADP + Orthophosphate + THF-polyglutamate(n+1) (R04241, EC 6.3.2.17). Catalysed by dihydrofolate synthase / folylpolyglutamate synthase: folC.

This pathway is Folate biosynthesis - Priestia megaterium DSM 319.
KEGG pathway bmd00790
Class: Metabolism > Metabolism of cofactors and vitamins

Modules complete in this genome
Tetrahydrofolate biosynthesis, GTP => THF (M00126)
Molybdenum cofactor biosynthesis, GTP => molybdenum cofactor (M00880)
PreQ1 biosynthesis, GTP => 7-Aminomethyl-7-deazaguanine (M00988)
